Cardiolipin Biosynthesis CL(18:0/16:0/22:6(4Z,7Z,10Z,13Z,16Z,19Z)/22:6(4Z,7Z,10Z,13Z,16Z,19Z)) (SMP0027966, PW028843)

Organism: Homo sapiens
Category: Metabolite Pathway / Metabolic

Description
Cardiolipin (CL) is an important component of the inner mitochondrial membrane where it constitutes about 20% of the total lipid composition. It is essential for the optimal function of numerous enzymes that are involved in mitochondrial energy metabolism. (Wikipedia) Cardiolipin biosynthesis occurs mainly in the mitochondria, but there also exists an alternative synthesis route for CDP-diacylglycerol that takes place in the endoplasmic reticulum. This second route may supplement this pathway. All membrane-localized enzymes are coloured dark green in the image. First, dihydroxyacetone phosphate (or glycerone phosphate) from glycolysis is used by the cytosolic enzyme glycerol-3-phosphate dehydrogenase [NAD(+)] to synthesize sn-glycerol 3-phosphate. Second, the mitochondrial outer membrane enzyme glycerol-3-phosphate acyltransferase esterifies an acyl-group to the sn-1 position of sn-glycerol 3-phosphate to form 1-acyl-sn-glycerol 3-phosphate (lysophosphatidic acid or LPA). Third, the enzyme 1-acyl-sn-glycerol-3-phosphate acyltransferase converts LPA into phosphatidic acid (PA or 1,2-diacyl-sn-glycerol 3-phosphate) by esterifying an acyl-group to the sn-2 position of the glycerol backbone. PA is then transferred to the inner mitochondrial membrane to continue cardiolipin synthesis. Fourth, magnesium-dependent phosphatidate cytidylyltransferase catalyzes the conversion of PA into CDP-diacylglycerol. Fifth, CDP-diacylglycerol--glycerol-3-phosphate 3-phosphatidyltransferase synthesizes phosphatidylglycerophosphate (PGP). Sixth, phosphatidylglycerophosphatase and protein-tyrosine phosphatase dephosphorylates PGP to form phosphatidylglycerol (PG). Last, cardiolipin synthase catalyzes the synthesis of cardiolipin by transferring a phosphatidyl group from a second CDP-diacylglycerol to PG. It requires a divalent metal cation cofactor.

Steps
1. NADH + Dihydroxyacetone phosphate + Hydrogen Ion => NAD + Glycerol 3-phosphate; enzyme: Glycerol-3-phosphate dehydrogenase [NAD(+)], cytoplasmic (GPD1)
2. Stearoyl-CoA + Glycerol 3-phosphate => Coenzyme A + LPA(18:0/0:0); enzyme: Glycerol-3-phosphate acyltransferase 1, mitochondrial (GPAM)
3. LPA(18:0/0:0) + Palmityl-CoA => Coenzyme A + PA(18:0/16:0); enzyme: 1-acyl-sn-glycerol-3-phosphate acyltransferase epsilon (AGPAT5)
4. Cytidine triphosphate + PA(18:0/16:0) => Pyrophosphate + CDP-DG(18:0/16:0); enzyme: Phosphatidate cytidylyltransferase 2 (CDS2); EC 2.7.7.41
5. CDP-DG(18:0/16:0) + Glycerol 3-phosphate => Cytidine monophosphate + PGP(18:0/16:0); enzyme: CDP-diacylglycerol--glycerol-3-phosphate 3-phosphatidyltransferase, mitochondrial (PGS1); EC 2.7.8.5
6. Water + PGP(18:0/16:0) => PG(18:0/16:0) + Phosphate; enzyme: Phosphatidylglycerophosphatase and protein-tyrosine phosphatase 1 (PTPMT1)
7. PG(18:0/16:0) + CDP-DG(22:6(4Z,7Z,10Z,13Z,16Z,19Z)/22:6(4Z,7Z,10Z,13Z,16Z,19Z)) => Cytidine monophosphate + CL(18:0/16:0/22:6(4Z,7Z,10Z,13Z,16Z,19Z)/22:6(4Z,7Z,10Z,13Z,16Z,19Z)); enzyme: Cardiolipin synthase (CRLS1)

Linked pathways
Glycolysis via Dihydroxyacetone phosphate

Proteins
Phosphatidate cytidylyltransferase 2 (CDS2, O95674); Cardiolipin synthase (CRLS1, Q9UJA2); CDP-diacylglycerol--glycerol-3-phosphate 3-phosphatidyltransferase, mitochondrial (PGS1, Q32NB8); Glycerol-3-phosphate acyltransferase 1, mitochondrial (GPAM, Q9HCL2); Glycerol-3-phosphate dehydrogenase [NAD(+)], cytoplasmic (GPD1, P21695); Phosphatidylglycerophosphatase and protein-tyrosine phosphatase 1 (PTPMT1, Q8WUK0); 1-acyl-sn-glycerol-3-phosphate acyltransferase epsilon (AGPAT5, Q9NUQ2)

Metabolites
CDP-DG(18:0/16:0); CDP-DG(22:6(4Z,7Z,10Z,13Z,16Z,19Z)/22:6(4Z,7Z,10Z,13Z,16Z,19Z)); CL(18:0/16:0/22:6(4Z,7Z,10Z,13Z,16Z,19Z)/22:6(4Z,7Z,10Z,13Z,16Z,19Z)); Coenzyme A; Cytidine monophosphate; Cytidine triphosphate; Dihydroxyacetone phosphate; Glycerol 3-phosphate; Hydrogen Ion; LPA(18:0/0:0); NAD; NADH; PA(18:0/16:0); PG(18:0/16:0); PGP(18:0/16:0); Palmityl-CoA; Phosphate; Pyrophosphate; Stearoyl-CoA; Water

References
PMID 16678169, PMID 21173190, PMID 22409430, PMID 18238778, PMID 16460752, PMID 24549054, PMID 7772607, PMID 14702039, PMID 17974005